One subsystem of Model Exported from COBRA Toolbox (emilpaulitz/PCM), a genome-scale metabolic model of an organism or community that the file does not name: 7 reactions and 13 genes.

1. L-Valine:2-oxoglutarate aminotransferase, EC 2.6.1.42
   alpha-Ketoglutarate, 2-Oxoglutarate + L-Valine <-> Glutamate + 3-Methyl-2-oxobutanoate  (chloroplast)
   Genes: H0E87_014888

2. 2,3-Dihydroxy-3-methylbutanoate hydro-lyase, EC 4.2.1.9
   (R)-2,3-dihydroxy-3-methylbutanoate <-> H2O, water + 3-Methyl-2-oxobutanoate  (chloroplast)
   Genes: H0E87_003250 or H0E87_006222 or lcl_JACEGQ020000001.1_prot_KAH8522529.1_4497 or lcl_JACEGQ020000003.1_prot_KAH8512841.1_526

3. (R)-2,3-Dihydroxy-3-methylbutanoate hydro-lyase, EC 4.2.1.9
   (R)-2,3-dihydroxy-3-methylbutanoate <-> H2O, water + 3-Methyl-2-oxobutanoate  (chloroplast)
   Genes: H0E87_003250 or H0E87_006222 or lcl_JACEGQ020000001.1_prot_KAH8522529.1_4497 or lcl_JACEGQ020000003.1_prot_KAH8512841.1_526

4. pyruvate:pyruvate acetaldehydetransferase (decarboxylating);, EC 2.2.1.6
   2 Pyruvate + H+, proton -> CO2, carbon dioxide + 2-Acetolactate  (chloroplast)
   Genes: H0E87_022190 or H0E87_025633 or lcl_JACEGQ020000012.1_prot_KAH8492851.1_518 or lcl_JACEGQ020000015.1_prot_KAH8486707.1_517

5. 2,3-Dihydroxy-3-methylbutanoate:NADP+ oxidoreductase (isomerizing), EC 1.1.1.86
   NADPH + H+, proton + 2-Acetolactate <-> NADP+ + (R)-2,3-dihydroxy-3-methylbutanoate  (chloroplast)
   Genes: H0E87_009155 or H0E87_020469 or lcl_JACEGQ020000004.1_prot_KAH8511865.1_2040 or lcl_JACEGQ020000011.1_prot_KAH8493724.1_475

6. (R)-2,3-dihydroxy-3-methylbutanoate:NADP+ oxidoreductase (isomerizing), EC 1.1.1.86
   NADP+ + (R)-2,3-dihydroxy-3-methylbutanoate <-> NADPH + H+, proton + 2-Acetolactate  (chloroplast)
   Genes: H0E87_009155 or H0E87_020469 or lcl_JACEGQ020000004.1_prot_KAH8511865.1_2040 or lcl_JACEGQ020000011.1_prot_KAH8493724.1_475

7. pyruvate:pyruvate acetaldehydetransferase (decarboxylating);, EC 2.2.1.6
   2 Pyruvate + H+, proton -> CO2, carbon dioxide + 2-Acetolactate  (chloroplast)
   Genes: H0E87_022190 or H0E87_025633 or lcl_JACEGQ020000012.1_prot_KAH8492851.1_518 or lcl_JACEGQ020000015.1_prot_KAH8486707.1_517

Genes: H0E87_022190, H0E87_025633, lcl_JACEGQ020000012.1_prot_KAH8492851.1_518, lcl_JACEGQ020000015.1_prot_KAH8486707.1_517, H0E87_003250, H0E87_006222, lcl_JACEGQ020000001.1_prot_KAH8522529.1_4497, lcl_JACEGQ020000003.1_prot_KAH8512841.1_526, H0E87_014888, H0E87_009155, H0E87_020469, lcl_JACEGQ020000004.1_prot_KAH8511865.1_2040, lcl_JACEGQ020000011.1_prot_KAH8493724.1_475

Subsystem: MetaCyc:L-valine biosynthesis